# RNA degradation - Bifidobacterium breve DSM 20213 = JCM 1192
KEGG pathway bbrd03018
Organism: Bifidobacterium breve DSM 20213 = JCM 1192 (Prokaryotes > Bacteria > Actinomycetota > Bifidobacterium)
Genes are placed on KEGG's reference pathway by orthology. The organism may not use every step.
Class: Genetic Information Processing > Folding, sorting and degradation

## Genes
  BBBR_1738: ribonuclease G [K08300; EC 3.1.26.12]
  BBBR_0675: enolase [K01689; EC 4.2.1.11]
  BBBR_0309: polynucleotide phosphorylase/polyadenylase [K00962; EC 2.7.7.8]
  BBBR_0464: ATP-dependent DNA helicase RecQ [K03654; EC 5.6.2.4]
  BBBR_0240: transcription termination factor Rho [K03628]
  BBBR_0433: conserved hypothetical protein [K12574; EC 3.1.-.-]
  BBBR_0108: chaperone DnaK [K04043]
  BBBR_1421: chaperonin GroEL [K04077; EC 5.6.1.7]
  BBBR_1775: polyphosphate kinase [K00937; EC 2.7.4.1]
  BBBR_1918: putative RNA nucleotidyltransferase [K00970; EC 2.7.7.19]
